One subsystem of GCA_010669225.1 (dienerlab/2026_strain_course), a genome-scale metabolic model of an organism or community that the file does not name: 13 reactions and 3 genes.

1. 4-fumarylacetoacetate fumarylhydrolase, EC 3.7.1.2
   H2O + Fumarylacetoacetate → H+ + Fumarate + Acetoacetate  (cytosol)
   Genes: CP048627_1_1512

2. methionine aminotransferase, EC 2.6.1.1, 2.6.1.57, 2.6.1.5, 2.6.1.27
   L-Tyrosine + 4-methylthio 2-oxobutyrate ⇌ L-Methionine + p-hydroxyphenylpyruvate  (cytosol)
   Genes: CP048627_1_153 or CP048627_1_1871

3. 2-keto-4-methylthiobutyrate transamination, EC 2.6.1.1, 2.6.1.57, 2.6.1.27
   L-Glutamate + 4-methylthio 2-oxobutyrate ⇌ L-Methionine + 2-Oxoglutarate  (cytosol)
   Genes: CP048627_1_153 or CP048627_1_1871
   KEGG R07396; MetaNetX MNXR95923

4. L-Aspartate:2-oxoglutarate aminotransferase, EC 2.6.1.1, 2.6.1.57, 2.6.1.27
   2-Oxoglutarate + L-Aspartate ⇌ Oxaloacetate + L-Glutamate  (cytosol)
   Genes: CP048627_1_153 or CP048627_1_1871
   KEGG R00355; MetaNetX MNXR96079

5. L-Tryptophan:2-oxoglutarate aminotransferase, EC 2.6.1.1, 2.6.1.57, 2.6.1.27
   2-Oxoglutarate + L-Tryptophan ⇌ L-Glutamate + Indolepyruvate  (cytosol)
   Genes: CP048627_1_153 or CP048627_1_1871
   KEGG R00684; MetaNetX MNXR104947

6. L-Phenylalanine:2-oxoglutarate aminotransferase, EC 2.6.1.1, 2.6.1.57, 2.6.1.27
   2-Oxoglutarate + L-Phenylalanine ⇌ L-Glutamate + Phenylpyruvate  (cytosol)
   Genes: CP048627_1_153 or CP048627_1_1871
   MetaNetX MNXR102631

7. L-Tyrosine:2-oxoglutarate aminotransferase, EC 2.6.1.1, 2.6.1.57, 2.6.1.27
   2-Oxoglutarate + L-Tyrosine ⇌ L-Glutamate + p-hydroxyphenylpyruvate  (cytosol)
   Genes: CP048627_1_153 or CP048627_1_1871
   KEGG R00734; MetaNetX MNXR105000

8. L-Cysteine:2-oxoglutarate aminotransferase, EC 2.6.1.1, 2.6.1.57, 2.6.1.27
   2-Oxoglutarate + L-Cysteine ⇌ L-Glutamate + Mercaptopyruvate  (cytosol)
   Genes: CP048627_1_153 or CP048627_1_1871
   KEGG R00895, R00896; MetaNetX MNXR96990

9. L-Cysteate:2-oxoglutarate aminotransferase, EC 2.6.1.1, 2.6.1.57, 2.6.1.27
   2-Oxoglutarate + L-Cysteate ⇌ L-Glutamate + 3-Sulfopyruvate  (cytosol)
   Genes: CP048627_1_153 or CP048627_1_1871
   KEGG R02433; MetaNetX MNXR95161

10. 3-Sulfino-L-alanine:2-oxoglutarate aminotransferase, EC 2.6.1.1, 2.6.1.57, 2.6.1.27
   2-Oxoglutarate + 3-Sulfinoalanine ⇌ L-Glutamate + 3-Sulfinopyruvate  (cytosol)
   Genes: CP048627_1_153 or CP048627_1_1871
   KEGG R02619; MetaNetX MNXR107620

11. 5-Hydroxy-L-tryptophan:2-oxoglutarate aminotransferase, EC 2.6.1.1, 2.6.1.57, 2.6.1.27
   2-Oxoglutarate + 5-Hydroxy-L-tryptophan ⇌ L-Glutamate + 5-Hydroxyindolepyruvate  (cytosol)
   Genes: CP048627_1_153 or CP048627_1_1871
   MetaNetX MNXR107675

12. L-erythro-4-Hydroxyglutamate:2-oxoglutarate aminotransferase, EC 2.6.1.1, 2.6.1.57, 2.6.1.27
   2-Oxoglutarate + (2S,4R)-2-amino-4-hydroxypentanedioate ⇌ L-Glutamate + (2R)-2-hydroxy-4-oxopentanedioate  (cytosol)
   Genes: CP048627_1_153 or CP048627_1_1871

13. L-arogenate:2-oxoglutarate aminotransferase, EC 2.6.1.1, 2.6.1.57, 2.6.1.27
   Oxaloacetate + Pretyrosine ⇌ L-Aspartate + Prephenate  (cytosol)
   Genes: CP048627_1_153 or CP048627_1_1871
   KEGG R01731; MetaNetX MNXR107146

Subsystem: L-tyrosine degradation I